Thiamine metabolism in Chlamydophila pecorum (strain ATCC VR-628 / E58)
Subsystem of Path2Models BMID000000141644, a genome-scale metabolic model of Chlamydophila pecorum (strain ATCC VR-628 / E58). It holds 3 reactions and 5 genes.
The model assigns no subsystems; reactions are grouped by the KEGG pathway of their KEGG reaction, so a group may be only a fragment of its pathway. Arrows are two-way because the pipeline did not curate directions.

1. L-cysteine:[ThiI] sulfurtransferase, EC 2.8.1.7
   L-cysteine zwitterion + [Enzyme]-cysteine <=> L-alanine zwitterion + [Enzyme]-S-sulfanylcysteine  (intracellular)
   Genes: G5S_0180 or G5S_0359 or G5S_0743

2. 1-Deoxy-D-xylulose-5-phosphate pyruvate-lyase (carboxylating), EC 2.2.1.7
   H(+) + pyruvate + D-glyceraldehyde 3-phosphate <=> CO(2) + 1-deoxy-D-xylulose 5-phosphate(2-)  (intracellular)
   Genes: G5S_0647 or MetaCyc_GHCA_594_MONOMER

3. 2-(2-carboxy-4-methylthiazol-5-yl)ethyl phosphate isomerase, EC 5.3.99.10
   2-(2-carboxy-4-methylthiazol-5-yl)ethyl phosphate <=> (R,Z)- 2-(2-carboxy-4-methylthiazol-5(2H)-ylidene)ethyl phosphate  (intracellular)